# Nucleotide metabolism - Xiphophorus maculatus (southern platyfish)
KEGG pathway xma01232
Organism: Xiphophorus maculatus (southern platyfish) (Eukaryotes > Animals > Fishes > other Teleostei)
Genes are placed on KEGG's reference pathway by orthology. The organism may not use every step.
Class: Pathway map

Deoxyribonucleotide biosynthesis, ADP/GDP/CDP/UDP => dATP/dGTP/dCTP/dUTP (module M00053, complete in this genome)
Step 1: ADP => dADP. dADP + Thioredoxin disulfide + H2O <=> Thioredoxin + ADP (R02017, EC 1.17.4.1). Catalysed by ribonucleoside-diphosphate reductase subunit M1: 102224167, 102229193; ribonucleoside-diphosphate reductase subunit M2: rrm2 (102221232), rrm2b (102232339).
Step 2: dADP <=> dATP. ATP + dADP <=> ADP + dATP (R01137, EC 2.7.4.6). Catalysed by nucleoside-diphosphate kinase: nme4 (102223567), nme6 (102225353), 102233178, 102235047, nme3 (102235751), nme7 (102236250); adenylate/nucleoside-diphosphate kinase: ak9 (102217704).
Step 3: New starting compound: GDP => dGDP. dGDP + Thioredoxin disulfide + H2O <=> GDP + Thioredoxin (R02019, EC 1.17.4.1). Catalysed by ribonucleoside-diphosphate reductase subunit M1: 102224167, 102229193; ribonucleoside-diphosphate reductase subunit M2: rrm2, rrm2b.
Step 4: dGDP <=> dGTP. ATP + dGDP <=> ADP + dGTP (R01857, EC 2.7.4.6). Catalysed by nucleoside-diphosphate kinase: nme4, nme6, 102233178, 102235047, nme3, nme7; adenylate/nucleoside-diphosphate kinase: ak9.
Step 5: New starting compound: CDP => dCDP. dCDP + Thioredoxin disulfide + H2O <=> Thioredoxin + CDP (R02024, EC 1.17.4.1). Catalysed by ribonucleoside-diphosphate reductase subunit M1: 102224167, 102229193; ribonucleoside-diphosphate reductase subunit M2: rrm2, rrm2b.
Step 6: dCDP <=> dCTP. ATP + dCDP <=> ADP + dCTP (R02326, EC 2.7.4.6). Catalysed by nucleoside-diphosphate kinase: nme4, nme6, 102233178, 102235047, nme3, nme7; adenylate/nucleoside-diphosphate kinase: ak9.
Step 7: New starting compound: UDP <=> dUDP. dUDP + Thioredoxin disulfide + H2O <=> Thioredoxin + UDP (R02018, EC 1.17.4.1). Catalysed by ribonucleoside-diphosphate reductase subunit M1: 102224167, 102229193; ribonucleoside-diphosphate reductase subunit M2: rrm2, rrm2b.
Step 8: dUDP <=> dUTP. ATP + dUDP <=> ADP + dUTP (R02331, EC 2.7.4.6). Catalysed by nucleoside-diphosphate kinase: nme4, nme6, 102233178, 102235047, nme3, nme7; adenylate/nucleoside-diphosphate kinase: ak9.

Adenine ribonucleotide degradation, AMP => Urate (module M00958, complete in this genome)
Step 1: AMP => IMP. AMP + H2O <=> IMP + Ammonia (R00181, EC 3.5.4.6). Catalysed by AMP deaminase: 102224109, ampd3b (102226580), ampd2b (102236068), ampd1 (102236456), ampd3a (102236532).
Step 2: IMP => Inosine. IMP + H2O <=> Inosine + Orthophosphate (R01126, EC 3.1.3.5). Catalysed by 5'-nucleotidase: nt5c2b (102221418), 102222115, nt5c2l1 (102224615), 102226241, nt5c1aa (102229367), nt5m (102229384), nt5c2a (102232732), 111611994; 5'-nucleotidase: nt5e (102219240).
Step 3: From the substrate of step 1: AMP => Adenosine. AMP + H2O <=> Adenosine + Orthophosphate (R00183, EC 3.1.3.5). Catalysed by 5'-nucleotidase: nt5c2b, 102222115, nt5c2l1, 102226241, nt5c1aa, nt5m, nt5c2a, 111611994; 5'-nucleotidase: nt5e.
Step 4: Adenosine => Inosine. Adenosine + H2O <=> Inosine + Ammonia (R01560, EC 3.5.4.4). Catalysed by adenosine deaminase: ada (102227976); purine-nucleoside/S-methyl-5'-thioadenosine phosphorylase / adenosine deaminase: lacc1 (102224269); adenosine deaminase CECR1: 102221517, ada2a (102223612).
Step 5: Inosine <=> Hypoxanthine. Inosine + Orthophosphate <=> Hypoxanthine + alpha-D-Ribose 1-phosphate (R01863, EC 2.4.2.1). Catalysed by purine-nucleoside phosphorylase: pnp5a (102219004), pnp4a (102231012), pnp5b (102232520), pnp6 (102235967), pnp4b (102237313); purine-nucleoside/S-methyl-5'-thioadenosine phosphorylase / adenosine deaminase: lacc1.
Step 6: Hypoxanthine => Xanthine. Hypoxanthine + NAD+ + H2O <=> Xanthine + NADH + H+ (R01768, EC 1.17.1.4). Catalysed by xanthine dehydrogenase/oxidase: xdh (102231285). Alternatively: Hypoxanthine + Oxygen + H2O <=> Xanthine + Hydrogen peroxide (R01769, EC 1.17.3.2). Catalysed by xanthine dehydrogenase/oxidase: xdh.
Step 7: Xanthine => Urate. Xanthine + NAD+ + H2O <=> Urate + NADH + H+ (R02103, EC 1.17.1.4). Catalysed by xanthine dehydrogenase/oxidase: xdh. Alternatively: Xanthine + H2O + Oxygen <=> Urate + Hydrogen peroxide (R02107, EC 1.17.3.2). Catalysed by xanthine dehydrogenase/oxidase: xdh.

Pyrimidine deoxyribonucleotide biosynthesis, UDP => dTTP (module M00938, complete in this genome)
Step 1: UDP <=> dUDP. Reaction R02018 (102224167, 102229193, rrm2, rrm2b), as in step 7 of module M00053.
Step 2: dUDP <=> dUTP. Reaction R02331 (nme4, nme6, 102233178, 102235047, nme3, nme7, ak9), as in step 8 of module M00053.
Step 3: dUTP => dUMP. dUTP + H2O <=> dUMP + Diphosphate (R02100, EC 3.6.1.23). Catalysed by dUTP diphosphatase: dut (102219789).
Step 4: dUMP => dTMP. dUMP + 5,10-Methylenetetrahydrofolate <=> Dihydrofolate + dTMP (R02101, EC 2.1.1.45). Catalysed by thymidylate synthase: tyms (102229478).
Step 5: dTMP => dTDP. ATP + dTMP <=> ADP + dTDP (R02094, EC 2.7.4.9). Catalysed by dTMP kinase: dtymk (102227460).
Step 6: dTDP <=> dTTP. ATP + dTDP <=> ADP + dTTP (R02093, EC 2.7.4.6). Catalysed by nucleoside-diphosphate kinase: nme4, nme6, 102233178, 102235047, nme3, nme7; adenylate/nucleoside-diphosphate kinase: ak9.

Adenine ribonucleotide biosynthesis, IMP => ADP,ATP (module M00049, complete in this genome)
Step 1: IMP => N6-(1,2-Dicarboxyethyl)-AMP. GTP + IMP + L-Aspartate <=> GDP + Orthophosphate + N6-(1,2-Dicarboxyethyl)-AMP (R01135, EC 6.3.4.4). Catalysed by adenylosuccinate synthase: adss1 (102226323), adss2 (102234110), adss2l (102236833).
Step 2: N6-(1,2-Dicarboxyethyl)-AMP => AMP. N6-(1,2-Dicarboxyethyl)-AMP <=> Fumarate + AMP (R01083, EC 4.3.2.2). Catalysed by adenylosuccinate lyase: adsl (102224357).
Step 3: AMP <=> ADP. ATP + AMP <=> 2 ADP (R00127, EC 2.7.4.3). Catalysed by adenylate kinase: 102221059, ak8 (102221884), ak4 (102225803), ak7b (102226734), ak2 (102235222), ak5 (102235764), ak1 (102236355); adenylate kinase: ak6 (102221354); adenylate/nucleoside-diphosphate kinase: ak9. Alternatively: Nucleoside triphosphate + AMP <=> NDP + ADP (R00333, EC 2.7.4.10). Catalysed by nucleoside-triphosphate--adenylate kinase: ak3 (102230187).
Step 4: ADP <=> ATP. ATP + NDP <=> ADP + Nucleoside triphosphate (R00331, EC 2.7.4.6). Catalysed by nucleoside-diphosphate kinase: nme4, nme6, 102233178, 102235047, nme3, nme7; adenylate/nucleoside-diphosphate kinase: ak9.

Guanine ribonucleotide biosynthesis, IMP => GDP,GTP (module M00050, complete in this genome)
Step 1: IMP => Xanthosine 5'-phosphate. IMP + NAD+ + H2O <=> Xanthosine 5'-phosphate + NADH + H+ (R01130, EC 1.1.1.205). Catalysed by IMP dehydrogenase: 102219770, impdh2 (102224409), impdh1a (102227261).
Step 2: Xanthosine 5'-phosphate => GMP. ATP + Xanthosine 5'-phosphate + Ammonia <=> AMP + Diphosphate + GMP (R01230, EC 6.3.5.2). Catalysed by GMP synthase (glutamine-hydrolysing): gmps (102234116). Alternatively: ATP + Xanthosine 5'-phosphate + L-Glutamine + H2O <=> AMP + Diphosphate + GMP + L-Glutamate (R01231, EC 6.3.5.2). Catalysed by GMP synthase (glutamine-hydrolysing): gmps.
Step 3: GMP <=> GDP. ATP + GMP <=> ADP + GDP (R00332, EC 2.7.4.8). Catalysed by guanylate kinase: guk1a (102225482), guk1b (102235645).
Step 4: GDP <=> GTP. ATP + GDP <=> ADP + GTP (R00330, EC 2.7.4.6). Catalysed by nucleoside-diphosphate kinase: nme4, nme6, 102233178, 102235047, nme3, nme7; adenylate/nucleoside-diphosphate kinase: ak9.

Pyrimidine ribonucleotide biosynthesis, UMP => UDP/UTP,CDP/CTP (module M00052, complete in this genome)
Step 1: UMP <=> UDP. ATP + UMP <=> ADP + UDP (R00158, EC 2.7.4.14). Catalysed by UMP-CMP kinase: cmpk1 (102222264); UMP-CMP kinase 2, mitochondrial: cmpk2 (106699691).
Step 2: UDP <=> UTP. ATP + UDP <=> ADP + UTP (R00156, EC 2.7.4.6). Catalysed by nucleoside-diphosphate kinase: nme4, nme6, 102233178, 102235047, nme3, nme7; adenylate/nucleoside-diphosphate kinase: ak9.
Step 3: UTP => CTP. ATP + UTP + Ammonia <=> ADP + Orthophosphate + CTP (R00571, EC 6.3.4.2). Catalysed by CTP synthase: ctps1a (102220464). Alternatively: ATP + UTP + L-Glutamine + H2O <=> ADP + Orthophosphate + CTP + L-Glutamate (R00573, EC 6.3.4.2). Catalysed by CTP synthase: ctps1a.
Step 4: CTP <=> CDP. ATP + CDP <=> ADP + CTP (R00570, EC 2.7.4.6). Catalysed by nucleoside-diphosphate kinase: nme4, nme6, 102233178, 102235047, nme3, nme7; adenylate/nucleoside-diphosphate kinase: ak9.

Guanine ribonucleotide degradation, GMP => Urate (module M00959, complete in this genome)
Step 1: GMP => Guanosine. GMP + H2O <=> Guanosine + Orthophosphate (R01227, EC 3.1.3.5). Catalysed by 5'-nucleotidase: nt5c2b, 102222115, nt5c2l1, 102226241, nt5c1aa, nt5m, nt5c2a, 111611994; 5'-nucleotidase: nt5e.
Step 2: Guanosine <=> Guanine. Guanosine + Orthophosphate <=> Guanine + alpha-D-Ribose 1-phosphate (R02147, EC 2.4.2.1). Catalysed by purine-nucleoside phosphorylase: pnp5a, pnp4a, pnp5b, pnp6, pnp4b; purine-nucleoside/S-methyl-5'-thioadenosine phosphorylase / adenosine deaminase: lacc1.
Step 3: Guanine => Xanthine. Guanine + H2O <=> Xanthine + Ammonia (R01676, EC 3.5.4.3). Catalysed by guanine deaminase: gda (102236597).
Step 4: Xanthine => Urate. Reaction R02103 (xdh), as in step 7 of module M00958. Alternatively: Reaction R02107 (xdh), as in step 7 of module M00958.

Further reactions
* ADP => AMP. ADP + H2O <=> AMP + Orthophosphate (R00122, EC 3.6.1.5). Catalysed by apyrase: entpd1 (102217482), entpd3 (102226175).
* Adenine <=> AMP. AMP + Diphosphate <=> Adenine + 5-Phospho-alpha-D-ribose 1-diphosphate (R00190, EC 2.4.2.7). Catalysed by adenine phosphoribosyltransferase: aprt (102229538).
* Hypoxanthine => IMP. IMP + Diphosphate <=> Hypoxanthine + 5-Phospho-alpha-D-ribose 1-diphosphate (R01132, EC 2.4.2.8). Catalysed by hypoxanthine phosphoribosyltransferase: hprt1 (102225914), hprt1l (102226172).
* GDP => GMP. GDP + H2O <=> GMP + Orthophosphate (R00328, EC 3.6.1.5, 3.6.1.6). Catalysed by apyrase: entpd1, entpd3; ectonucleoside triphosphate diphosphohydrolase 5/6: entpd5a (102222595), entpd6 (102222913), 102226763; soluble calcium-activated nucleotidase 1: cant1a (102222865), cant1b (102226786); ectonucleoside triphosphate diphosphohydrolase 4: entpd4 (102236347).
* GMP => IMP. IMP + Ammonia + NADP+ <=> GMP + NADPH + H+ (R01134, EC 1.7.1.7). Catalysed by GMP reductase: gmpr2 (102229356), gmpr (102230710).
* Deoxyguanosine => dGMP. ATP + Deoxyguanosine <=> ADP + dGMP (R01967, EC 2.7.1.113). Catalysed by deoxycitidine/deoxyadenosine/deoxyguanosine kinase: dck (102219923), zgc:110540 (102220081); deoxyguanosine kinase: 102221703.
* dGMP => Deoxyguanosine. dGMP + H2O <=> Deoxyguanosine + Orthophosphate (R01968, EC 3.1.3.5, 3.1.3.89). Catalysed by 5'-nucleotidase: nt5c2b, 102222115, nt5c2l1, 102226241, nt5c1aa, nt5m, nt5c2a, 111611994; 5'-deoxynucleotidase: hddc2 (102216784); 5'-nucleotidase: nt5e.
* Deoxyguanosine <=> Guanine. Deoxyguanosine + Orthophosphate <=> Guanine + 2-Deoxy-D-ribose 1-phosphate (R01969, EC 2.4.2.1). Catalysed by purine-nucleoside phosphorylase: pnp5a, pnp4a, pnp5b, pnp6, pnp4b.
* Guanine => GMP. GMP + Diphosphate <=> Guanine + 5-Phospho-alpha-D-ribose 1-diphosphate (R01229, EC 2.4.2.8). Catalysed by hypoxanthine phosphoribosyltransferase: hprt1, hprt1l.
* dGMP <=> dGDP. ATP + dGMP <=> ADP + dGDP (R02090, EC 2.7.4.8). Catalysed by guanylate kinase: guk1a, guk1b.
* CDP => CMP. CDP + H2O <=> CMP + Orthophosphate (R00514, EC 3.6.1.5). Catalysed by apyrase: entpd1, entpd3.
* UMP => Uridine. UMP + H2O <=> Uridine + Orthophosphate (R00963, EC 3.1.3.5). Catalysed by 5'-nucleotidase: nt5c2b, 102222115, nt5c2l1, 102226241, nt5c1aa, nt5m, nt5c2a, 111611994; 5'-nucleotidase: nt5e.
* Uridine => UMP. ATP + Uridine <=> ADP + UMP (R00964, EC 2.7.1.48). Catalysed by uridine kinase: uck2b (102222150), uckl1b (102233402), uck2a (102235265), uck1 (102235388), uckl1a (102238115).
* Uridine => UMP. GTP + Uridine <=> GDP + UMP (R00968, EC 2.7.1.48). Catalysed by uridine kinase: uck2b, uckl1b, uck2a, uck1, uckl1a.
* Uridine <=> Uracil. Uridine + Orthophosphate <=> Uracil + alpha-D-Ribose 1-phosphate (R01876, EC 2.4.2.3). Catalysed by uridine phosphorylase: upp1 (102217103), upp2 (102231333).
* CMP => Cytidine. CMP + H2O <=> Cytidine + Orthophosphate (R00511, EC 3.1.3.5, 3.1.3.91). Catalysed by 5'-nucleotidase: nt5c2b, 102222115, nt5c2l1, 102226241, nt5c1aa, nt5m, nt5c2a, 111611994; 5'-nucleotidase: nt5e; 7-methylguanosine nucleotidase: nt5c3b (102221287), nt5c3a (102230008).
* Cytidine => CMP. ATP + Cytidine <=> ADP + CMP (R00513, EC 2.7.1.48). Catalysed by uridine kinase: uck2b, uckl1b, uck2a, uck1, uckl1a.
* CMP <=> CDP. ATP + CMP <=> ADP + CDP (R00512, EC 2.7.4.14). Catalysed by UMP-CMP kinase: cmpk1; UMP-CMP kinase 2, mitochondrial: cmpk2.
* Cytidine => CMP. GTP + Cytidine <=> GDP + CMP (R00517, EC 2.7.1.48). Catalysed by uridine kinase: uck2b, uckl1b, uck2a, uck1, uckl1a.
* Cytidine => Uridine. Cytidine + H2O <=> Uridine + Ammonia (R01878, EC 3.5.4.5). Catalysed by cytidine deaminase: cdab (102230259), zgc:103586 (102234480).
* dCTP => dCMP. dCTP + H2O <=> dCMP + Diphosphate (R01668, EC 3.6.1.12). Catalysed by dCTP diphosphatase: dctpp1 (102238234).
* dCMP => dUMP. dCMP + H2O <=> dUMP + Ammonia (R01663, EC 3.5.4.12). Catalysed by dCMP deaminase: dctd (102233272).
* dUMP => dUDP. ATP + dUMP <=> ADP + dUDP (R02098, EC 2.7.4.9). Catalysed by dTMP kinase: dtymk.
* dUMP => Deoxyuridine. dUMP + H2O <=> Deoxyuridine + Orthophosphate (R02102, EC 3.1.3.5, 3.1.3.89). Catalysed by 5'-nucleotidase: nt5c2b, 102222115, nt5c2l1, 102226241, nt5c1aa, nt5m, nt5c2a, 111611994; 5'-deoxynucleotidase: hddc2; 5'-nucleotidase: nt5e.
* Deoxyuridine => dUMP. ATP + Deoxyuridine <=> ADP + dUMP (R02099, EC 2.7.1.21). Catalysed by thymidine kinase: tk1 (102227293), tk2 (102229800).
* dCMP => Deoxycytidine. dCMP + H2O <=> Deoxycytidine + Orthophosphate (R01664, EC 3.1.3.5, 3.1.3.89). Catalysed by 5'-nucleotidase: nt5c2b, 102222115, nt5c2l1, 102226241, nt5c1aa, nt5m, nt5c2a, 111611994; 5'-deoxynucleotidase: hddc2; 5'-nucleotidase: nt5e.
* Deoxycytidine => dCMP. ATP + Deoxycytidine <=> ADP + dCMP (R01666, EC 2.7.1.74). Catalysed by deoxycitidine/deoxyadenosine/deoxyguanosine kinase: dck, zgc:110540.
* dCMP <=> dCDP. ATP + dCMP <=> ADP + dCDP (R01665, EC 2.7.4.14). Catalysed by UMP-CMP kinase: cmpk1; UMP-CMP kinase 2, mitochondrial: cmpk2.
* Deoxycytidine => Deoxyuridine. Deoxycytidine + H2O <=> Deoxyuridine + Ammonia (R02485, EC 3.5.4.5). Catalysed by cytidine deaminase: cdab, zgc:103586.
* dTMP => Thymidine. dTMP + H2O <=> Thymidine + Orthophosphate (R01569, EC 3.1.3.5, 3.1.3.89). Catalysed by 5'-nucleotidase: nt5c2b, 102222115, nt5c2l1, 102226241, nt5c1aa, nt5m, nt5c2a, 111611994; 5'-deoxynucleotidase: hddc2; 5'-nucleotidase: nt5e.
* Thymidine => dTMP. ATP + Thymidine <=> ADP + dTMP (R01567, EC 2.7.1.21). Catalysed by thymidine kinase: tk1, tk2.
* Thymidine <=> Thymine. Thymidine + Orthophosphate <=> Thymine + 2-Deoxy-D-ribose 1-phosphate (R01570, EC 2.4.2.4). Catalysed by thymidine phosphorylase: tymp (102225120).
* dTDP => dTMP. dTDP + H2O <=> dTMP + Orthophosphate (R02092, EC 3.6.1.5). Catalysed by apyrase: entpd1, entpd3.
* dTTP => dTDP. dTTP + H2O <=> dTDP + Orthophosphate (R02095, EC 3.6.1.5). Catalysed by apyrase: entpd1, entpd3.
* dTTP => dTMP. dTTP + H2O <=> dTMP + Diphosphate (R11323, EC 3.6.1.9, 3.6.1.-). Catalysed by ectonucleotide pyrophosphatase/phosphodiesterase family member 1/3: enpp1 (102229080), 102231330; putative bifunctional nucleoside triphosphate pyrophosphatase / methyltransferase: asmtl (102219166).
* Adenosine <=> AMP. ATP + Adenosine <=> ADP + AMP (R00185, EC 2.7.1.20). Catalysed by adenosine kinase: 102221948, 102227736.
* Adenosine <=> Adenine. Adenosine + Orthophosphate <=> Adenine + alpha-D-Ribose 1-phosphate (R01561, EC 2.4.2.1). Catalysed by purine-nucleoside phosphorylase: pnp5a, pnp4a, pnp5b, pnp6, pnp4b; purine-nucleoside/S-methyl-5'-thioadenosine phosphorylase / adenosine deaminase: lacc1.
* Xanthine => Xanthosine 5'-phosphate. Xanthosine 5'-phosphate + Diphosphate <=> Xanthine + 5-Phospho-alpha-D-ribose 1-diphosphate (R02142, EC 2.4.2.8). Catalysed by hypoxanthine phosphoribosyltransferase: hprt1, hprt1l.
* Xanthosine 5'-phosphate => Xanthosine. Xanthosine 5'-phosphate + H2O <=> Xanthosine + Orthophosphate (R02719, EC 3.1.3.5). Catalysed by 5'-nucleotidase: nt5c2b, 102222115, nt5c2l1, 102226241, nt5c1aa, nt5m, nt5c2a, 111611994; 5'-nucleotidase: nt5e.
* Xanthosine <=> Xanthine. Xanthosine + Orthophosphate <=> Xanthine + alpha-D-Ribose 1-phosphate (R02297, EC 2.4.2.1). Catalysed by purine-nucleoside phosphorylase: pnp5a, pnp4a, pnp5b, pnp6, pnp4b.
* ATP => ADP. ATP + H2O <=> ADP + Orthophosphate (R00086, EC 3.6.1.15, 3.6.1.5, 3.6.1.-). Catalysed by adenosinetriphosphatase: 102231610; apyrase: entpd1, entpd3; nucleoside-triphosphatase: ntpcr (102232682).
* ATP => AMP. ATP + H2O <=> AMP + Diphosphate (R00087, EC 3.6.1.9). Catalysed by ectonucleotide pyrophosphatase/phosphodiesterase family member 1/3: enpp1, 102231330.
* GTP => GDP. GTP + H2O <=> GDP + Orthophosphate (R00335, EC 3.6.1.5). Catalysed by apyrase: entpd1, entpd3.
* GTP => GMP. GTP + H2O <=> GMP + Diphosphate (R00426, EC 3.6.1.9). Catalysed by ectonucleotide pyrophosphatase/phosphodiesterase family member 1/3: enpp1, 102231330.
* UTP => UDP. UTP + H2O <=> UDP + Orthophosphate (R00159, EC 3.6.1.5). Catalysed by apyrase: entpd1, entpd3.
* UTP => UMP. UTP + H2O <=> UMP + Diphosphate (R00662, EC 3.6.1.9, 3.6.1.-). Catalysed by ectonucleotide pyrophosphatase/phosphodiesterase family member 1/3: enpp1, 102231330; putative bifunctional nucleoside triphosphate pyrophosphatase / methyltransferase: asmtl.
* CTP => CMP. CTP + H2O <=> CMP + Diphosphate (R00515, EC 3.6.1.9, 3.6.1.-). Catalysed by ectonucleotide pyrophosphatase/phosphodiesterase family member 1/3: enpp1, 102231330; putative bifunctional nucleoside triphosphate pyrophosphatase / methyltransferase: asmtl.
* CTP => CDP. CTP + H2O <=> CDP + Orthophosphate (R00569, EC 3.6.1.5). Catalysed by apyrase: entpd1, entpd3.
* XTP => Xanthosine 5'-phosphate. XTP + H2O <=> Xanthosine 5'-phosphate + Diphosphate (R02720, EC 3.6.1.66). Catalysed by XTP/dITP diphosphohydrolase: itpa (102232593).
* dIDP <=> dITP. ATP + dIDP <=> ADP + dITP (R03530, EC 2.7.4.6). Catalysed by nucleoside-diphosphate kinase: nme4, nme6, 102233178, 102235047, nme3, nme7; adenylate/nucleoside-diphosphate kinase: ak9.
* dITP => 2'-Deoxyinosine 5'-phosphate. dITP + H2O <=> 2'-Deoxyinosine 5'-phosphate + Diphosphate (R03531, EC 3.6.1.66). Catalysed by XTP/dITP diphosphohydrolase: itpa.
* 2'-Deoxyinosine 5'-phosphate => Deoxyinosine. 2'-Deoxyinosine 5'-phosphate + H2O <=> Deoxyinosine + Orthophosphate (R12958, EC 3.1.3.5, 3.1.3.89). Catalysed by 5'-nucleotidase: nt5c2b, 102222115, nt5c2l1, 102226241, nt5c1aa, nt5m, nt5c2a, 111611994; 5'-deoxynucleotidase: hddc2; 5'-nucleotidase: nt5e.
* Deoxyinosine <=> Hypoxanthine. Deoxyinosine + Orthophosphate <=> Hypoxanthine + 2-Deoxy-D-ribose 1-phosphate (R02748, EC 2.4.2.1). Catalysed by purine-nucleoside phosphorylase: pnp5a, pnp4a, pnp5b, pnp6, pnp4b.
* dIDP => 2'-Deoxyinosine 5'-phosphate. dIDP + H2O <=> 2'-Deoxyinosine 5'-phosphate + Orthophosphate (R10235, EC 3.6.1.64). Catalysed by U8 snoRNA-decapping enzyme: zgc:103759 (102224429).
* ITP => IDP. ITP + H2O <=> IDP + Orthophosphate (R00719, EC 3.6.1.5). Catalysed by apyrase: entpd1, entpd3.
* IDP <=> ITP. ATP + IDP <=> ADP + ITP (R00722, EC 2.7.4.6). Catalysed by nucleoside-diphosphate kinase: nme4, nme6, 102233178, 102235047, nme3, nme7; adenylate/nucleoside-diphosphate kinase: ak9.
* IDP => IMP. IDP + H2O <=> IMP + Orthophosphate (R00961, EC 3.6.1.5, 3.6.1.6, 3.6.1.64). Catalysed by apyrase: entpd1, entpd3; ectonucleoside triphosphate diphosphohydrolase 5/6: entpd5a, entpd6, 102226763; soluble calcium-activated nucleotidase 1: cant1a, cant1b; ectonucleoside triphosphate diphosphohydrolase 4: entpd4; U8 snoRNA-decapping enzyme: zgc:103759.
* dAMP <=> dADP. ATP + dAMP <=> ADP + dADP (R01547, EC 2.7.4.3). Catalysed by adenylate kinase: 102221059, ak8, ak4, ak7b, ak2, ak5, ak1; adenylate kinase: ak6; adenylate/nucleoside-diphosphate kinase: ak9.
* dAMP => Deoxyadenosine. dAMP + H2O <=> Deoxyadenosine + Orthophosphate (R02088, EC 3.1.3.5, 3.1.3.89). Catalysed by 5'-nucleotidase: nt5c2b, 102222115, nt5c2l1, 102226241, nt5c1aa, nt5m, nt5c2a, 111611994; 5'-deoxynucleotidase: hddc2; 5'-nucleotidase: nt5e.
* Deoxyadenosine => dAMP. ATP + Deoxyadenosine <=> ADP + dAMP (R02089, EC 2.7.1.76). Catalysed by deoxycitidine/deoxyadenosine/deoxyguanosine kinase: dck, zgc:110540.
* Deoxyadenosine => Deoxyinosine. Deoxyadenosine + H2O <=> Deoxyinosine + Ammonia (R02556, EC 3.5.4.4). Catalysed by adenosine deaminase: ada; adenosine deaminase CECR1: 102221517, ada2a.
* Deoxyadenosine <=> Adenine. Deoxyadenosine + Orthophosphate <=> Adenine + 2-Deoxy-D-ribose 1-phosphate (R02557, EC 2.4.2.1). Catalysed by purine-nucleoside phosphorylase: pnp5a, pnp4a, pnp5b, pnp6, pnp4b.

Modules complete in this genome
* Adenine ribonucleotide biosynthesis, IMP => ADP,ATP (M00049)
* Guanine ribonucleotide biosynthesis, IMP => GDP,GTP (M00050)
* Pyrimidine ribonucleotide biosynthesis, UMP => UDP/UTP,CDP/CTP (M00052)
* Deoxyribonucleotide biosynthesis, ADP/GDP/CDP/UDP => dATP/dGTP/dCTP/dUTP (M00053)
* Pyrimidine deoxyribonucleotide biosynthesis, UDP => dTTP (M00938)
* Guanine ribonucleotide degradation, GMP => Urate (M00959)
* Adenine ribonucleotide degradation, AMP => Urate (M00958)
